KBase model GCF_000024865.1: Valine, leucine and isoleucine degradation
Organism: Streptosporangium roseum DSM 43021
24 reactions and 41 genes.
The model file names no subsystems; reactions are grouped by the subsystem or pathway that their identifiers have in BiGG, VMH, KEGG or MetaCyc, so a group may be only a fragment of its pathway.

reaction | equation | compartment | EC | gene rule | PMID
(2S,3S)-3-hydroxy-2-methylbutanoyl-CoA:NAD+ oxidoreductase | NAD + 2-methyl-3-hydroxy-butyryl-CoA ⇌ NADH + H+ + 2-Methylacetoacetyl-CoA | cytosol | 1.1.1.178, 1.1.1.35 | SROS_RS24360 and SROS_RS08125 and SROS_RS32500 | -
acetyl-CoA:propanoyl-CoA 2-C-acetyltransferase | Acetyl-CoA + Propionyl-CoA ⇌ CoA + 2-Methylacetoacetyl-CoA | cytosol | 2.3.1.16, 2.3.1.9 | SROS_RS07370 or (SROS_RS32495 and SROS_RS26280 and SROS_RS07430 and SROS_RS08165 and SROS_RS09930 and SROS_RS17580 and SROS_RS41400 and SROS_RS05025) | -
2-methylpropanoyl-CoA:enzyme N6-(dihydrolipoyl)lysine S-(2-methylpropanoyl)transferase | Dihydrolipoamide + Isobutyryl-CoA ⇌ CoA + S-(2-Methylpropionyl)-dihydrolipoamide | cytosol | 2.3.1.168 | SROS_RS43340 and SROS_RS12795 | -
rxn07431 | Lipoamide + 2-Methyl-1-hydroxypropyl-TPP ⇌ TPP + S-(2-Methylpropionyl)-dihydrolipoamide | cytosol | 1.2.4.4 | SROS_RS31000 | -
rxn07434 | TPP + H+ + 3MOP → CO2 + 2-Methyl-1-hydroxybutyl-TPP | cytosol | 1.2.4.4 | SROS_RS31000 | -
rxn07435 | Lipoamide + 2-Methyl-1-hydroxybutyl-TPP ⇌ TPP + S-(2-Methylbutanoyl)-dihydrolipoamide-E | cytosol | 1.2.4.4 | SROS_RS31000 | -
rxn07433 | Lipoamide + 3-Methyl-1-hydroxybutyl-TPP ⇌ TPP + S-(3-Methylbutanoyl)-dihydrolipoamide-E | cytosol | 1.2.4.4 | SROS_RS31000 | -
rxn07430 | TPP + H+ + 3-Methyl-2-oxobutanoate → CO2 + 2-Methyl-1-hydroxypropyl-TPP | cytosol | 1.2.4.4 | SROS_RS31000 | -
rxn07432 | TPP + H+ + 4MOP → CO2 + 3-Methyl-1-hydroxybutyl-TPP | cytosol | 1.2.4.4 | SROS_RS31000 | -
3-methylbutanoyl-CoA:enzyme N6-(dihydrolipoyl)lysine S-(3-methylbutanoyl)transferase | Dihydrolipoamide + Isovaleryl-CoA ⇌ CoA + S-(3-Methylbutanoyl)-dihydrolipoamide-E | cytosol | 2.3.1.168 | SROS_RS43340 and SROS_RS12795 | -
(S)-2-methylbutanoyl-CoA:enzyme N6-(dihydrolipoyl)lysine S-(2-methylbutanoyl)transferase | Dihydrolipoamide + 2-Methylbutyryl-CoA ⇌ CoA + S-(2-Methylbutanoyl)-dihydrolipoamide-E | cytosol | 2.3.1.168 | SROS_RS43340 and SROS_RS12795 | -
(S)-3-Hydroxy-3-methylglutaryl-CoA hydro-lyase (trans-3-methylglutaconyl-CoA-forming) | HMG-CoA ⇌ H2O + 3-Methylglutaconyl-CoA | cytosol | 4.2.1.18 | SROS_RS30710 | -
3-Methylcrotonoyl-CoA:carbon-dioxide ligase (ADP-forming) | ATP + H2CO3 + Dimethylacryloyl-CoA ⇌ ADP + Phosphate + H+ + 3-Methylglutaconyl-CoA | cytosol | 6.4.1.4 | (SROS_RS25915 and SROS_RS40140 and SROS_RS30705) or (SROS_RS30965 and SROS_RS30700) | -
L-Isoleucine:2-oxoglutarate aminotransferase | 2-Oxoglutarate + L-Isoleucine ⇌ L-Glutamate + 3MOP | cytosol | 2.6.1.42 | SROS_RS24595 and SROS_RS38775 and SROS_RS27035 | -
L-Valine:2-oxoglutarate aminotransferase | 2-Oxoglutarate + L-Valine ⇌ L-Glutamate + 3-Methyl-2-oxobutanoate | cytosol | 2.6.1.42, 2.6.1.6 | SROS_RS24595 and SROS_RS38775 and SROS_RS27035 | -
L-Leucine:2-oxoglutarate aminotransferase | 2-Oxoglutarate + L-Leucine ⇌ L-Glutamate + 4MOP | cytosol | 2.6.1.42, 2.6.1.6, 2.6.1.67 | SROS_RS24595 and SROS_RS38775 and SROS_RS27035 | -
L-leucine:NAD+ oxidoreductase(deaminating) | H2O + NAD + L-Leucine ⇌ NADH + NH3 + H+ + 4MOP | cytosol | 1.4.1.9 | SROS_RS43450 | -
L-Valine:NAD+ oxidoreductase(deaminating) | H2O + NAD + L-Valine ⇌ NADH + NH3 + H+ + 3-Methyl-2-oxobutanoate | cytosol | 1.4.1.-, 1.4.1.23, 1.4.1.9 | SROS_RS43450 | -
(S)-3-Hydroxyisobutyryl-CoA hydro-lyase | H2O + Methacrylyl-CoA ⇌ (S)-3-Hydroxyisobutyryl-CoA | cytosol | 4.2.1.17 | SROS_RS31160 or (SROS_RS19385 and SROS_RS40330 and SROS_RS40660 and SROS_RS04770 and SROS_RS39175 and SROS_RS28780 and SROS_RS11315 and SROS_RS01365 and SROS_RS11520 and SROS_RS07110 and SROS_RS32500) | -
(2S,3S)-3-Hydroxy-2-methylbutanoyl-CoA hydro-liase | 2-methyl-3-hydroxy-butyryl-CoA ⇌ H2O + Tiglyl-CoA | cytosol | 4.2.1.17 | SROS_RS19385 and SROS_RS07110 and SROS_RS04770 and SROS_RS40660 and SROS_RS39175 and SROS_RS28780 and SROS_RS01365 and SROS_RS11315 and SROS_RS11520 and SROS_RS40330 and SROS_RS32500 | -
Methylmalonyl-CoA epimerase | L-methylmalonyl-CoA ⇌ D-methylmalonyl-CoA | cytosol | 5.1.99.1 | SROS_RS08160 | -
3-Methylbutanoyl-CoA:(acceptor) 2,3-oxidoreductase | FADH2 + Dimethylacryloyl-CoA → FAD + H+ + Isovaleryl-CoA | cytosol | 1.3.8.4, 1.3.99.10, 1.3.99.3 | SROS_RS30950 | -
L-Alanine:3-oxopropanoate aminotransferase | L-Alanine + 3-Oxo-2-methylpropanoate ⇌ Pyruvate + L-3-Amino-isobutyrate | cytosol | 2.6.1.18 | SROS_RS07300 | -
(R)-Methylmalonyl-CoA CoA-carbonylmutase | L-methylmalonyl-CoA ⇌ Succinyl-CoA | cytosol | 5.4.99.2 | SROS_RS08195 and SROS_RS17255 | -

Genes: SROS_RS31000, SROS_RS24360, SROS_RS08125, SROS_RS32500, SROS_RS43340, SROS_RS12795, SROS_RS30710, SROS_RS24595, SROS_RS38775, SROS_RS27035, SROS_RS43450, SROS_RS31160, SROS_RS19385, SROS_RS40330, SROS_RS40660, SROS_RS04770, SROS_RS39175, SROS_RS28780, SROS_RS11315, SROS_RS01365, SROS_RS11520, SROS_RS07110, SROS_RS08160, SROS_RS30950, SROS_RS07300, SROS_RS08195, SROS_RS17255, SROS_RS25915, SROS_RS40140, SROS_RS30705, SROS_RS30965, SROS_RS30700, SROS_RS07370, SROS_RS32495, SROS_RS26280, SROS_RS07430, SROS_RS08165, SROS_RS09930, SROS_RS17580, SROS_RS41400, SROS_RS05025